Starch and sucrose metabolism in Parabacteroides sp. 426-9 (metagenomic species pangenome msp_0155)
Subsystem of Gut microbiome atlas model msp_0155, a genome-scale metabolic model of Parabacteroides sp. 426-9 (metagenomic species pangenome msp_0155). It holds 13 reactions.
The model file names no subsystems; reactions are grouped by the subsystem or pathway that their identifiers have in BiGG, VMH, KEGG or MetaCyc, so a group may be only a fragment of its pathway.

1. beta-D-Glucoside glucohydrolase (rxn00020), EC 3.2.1.21
   H2O + CELB → 2 beta-D-Glucose  (cytosol)

2. 1,4-beta-D-Glucan glucohydrolase (rxn00222), EC 3.2.1.74, 3.2.1.21
   H2O + CELB → 2 D-Glucose  (cytosol)

3. Amylomaltase (maltotriose) (rxn08126), EC 2.4.1.25
   Maltose + Amylotriose ⇌ D-Glucose + Maltotetraose  (cytosol)

4. Amylomaltase (maltotetraose) (rxn08127), EC 2.4.1.25
   Maltose + Maltotetraose ⇌ D-Glucose + Maltopentaose  (cytosol)

5. Amylomaltase (maltopentaose) (rxn08128), EC 2.4.1.25
   Maltose + Maltopentaose ⇌ D-Glucose + Maltohexaose  (cytosol)

6. alpha,alpha-Trehalose-6-phosphate phosphoglucohydrolase (rxn00606), EC 3.2.1.122, 3.2.1.93
   H2O + Trehalose 6-phosphate → D-Glucose + D-glucose-6-phosphate  (cytosol)

7. UDP-D-glucuronate carboxy-lyase (rxn01007), EC 4.1.1.35
   H+ + UDPglucuronate ⇌ CO2 + UDP-xylose  (cytosol)

8. beta-D-Glucose 1-phosphate 1,6-phosphomutase (rxn01967), EC 5.4.2.6
   beta-D-Glucose 1-phosphate ⇌ beta-D-Glucose 6-phosphate  (cytosol)

9. Dextrin 6-alpha-D-glucanohydrolase (rxn06094), EC 3.2.1.33
   H2O + Starch → D-Glucose + Amylose  (cytosol)

10. 1,4-alpha-D-Glucan:orthophosphate alpha-D-glucosyltransferase (rxn06096), EC 2.4.1.1
   Phosphate + H+ + Starch ⇌ Glucose-1-phosphate + Amylose  (cytosol)

11. D-Glucoside glucohydrolase (rxn06403), EC 3.2.1.21
   H2O + D-Glucoside → D-Glucose + ROH  (cytosol)

12. 1,4-alpha-D-Glucan maltohydrolase (rxn06097), EC 3.2.1.2
   Starch → 4 D-Glucose + Maltose  (cytosol)

13. alpha-D-Glucoside glucohydrolase (rxn00022), EC 3.2.1.20
   H2O + Maltose → 2 D-Glucose  (cytosol)